Drug metabolism in Fusobacterium nucleatum subsp animalis OT 420
Subsystem of AGORA2 Fusobacterium nucleatum subsp animalis OT 420, a genome-scale metabolic model of Fusobacterium nucleatum subsp animalis OT 420, version 2.01. It holds 3 reactions and 1 gene.

- Chloramphenicol + proton + Nicotinamide adenine dinucleotide phosphate - reduced <=> Water + Nicotinamide adenine dinucleotide phosphate + Nitrosochloramphenicol in the cytosol. Chloramphenicol Microbiota nitroreduction, encoded by 999414.3.741.peg.
- Clonazepam + 3 proton + 3 Nicotinamide adenine dinucleotide phosphate - reduced <=> 7-Aminoclonazepam + 2 Water + 3 Nicotinamide adenine dinucleotide phosphate in the cytosol. Clonazepam Microbiota nitroreduction, encoded by 999414.3.741.peg.
- 3 proton + 3 Nicotinamide adenine dinucleotide phosphate - reduced + Nitrazepam, Benzalin, Neozepam <=> 7-Amino Nitrozepam + 2 Water + 3 Nicotinamide adenine dinucleotide phosphate in the cytosol. Nitrazepam Microbiota nitroreduction, encoded by 999414.3.741.peg.